SRR9274583.asm1 (Gibbons-Lab/2021_microbiome_course_data): Purine and Pyrimidine Biosynthesis
Organism: an organism or community that the file does not name
28 reactions and 31 genes.
The model file names no subsystems; reactions are grouped by the subsystem or pathway that their identifiers have in BiGG, VMH, KEGG or MetaCyc, so a group may be only a fragment of its pathway.

reaction | equation | compartment | EC | gene rule | PMID
Adenylosuccinate synthase | L-Aspartate + GTP + IMP => N6-(1,2-Dicarboxyethyl)-AMP + GDP + 2 H+ + Phosphate | cytosol | 6.3.4.4 | k141_63_56 | -
Adenylsuccinate lyase | N6-(1,2-Dicarboxyethyl)-AMP <=> AMP + Fumarate | cytosol | 4.3.2.2 | k141_73_122 or k141_74_250 | -
Adenylosuccinate lyase | (S)-2-[5-Amino-1-(5-phospho-D-ribosyl)imidazole-4-carboxamido]succinate <=> 5-Amino-1-(5-Phospho-D-ribosyl)imidazole-4-carboxamide + Fumarate | cytosol | 4.3.2.2 | k141_73_122 or k141_74_250 | -
Phosphoribosylaminoimidazolecarboxamide formyltransferase | 10-Formyltetrahydrofolate + 5-Amino-1-(5-Phospho-D-ribosyl)imidazole-4-carboxamide <=> 5-Formamido-1-(5-phospho-D-ribosyl)imidazole-4-carboxamide + 5,6,7,8-Tetrahydrofolate | cytosol | 2.1.2.3 | k141_56_14 | -
IMP cyclohydrolase | H2O + IMP <=> 5-Formamido-1-(5-phospho-D-ribosyl)imidazole-4-carboxamide | cytosol | 2.1.2.3, 3.5.4.10 | k141_56_14 | -
Phosphoribosylglycinamide formyltransferase | 10-Formyltetrahydrofolate + N1-(5-Phospho-D-ribosyl)glycinamide <=> N2-Formyl-N1-(5-phospho-D-ribosyl)glycinamide + H+ + 5,6,7,8-Tetrahydrofolate | cytosol | 2.1.2.2 | k141_19_56 or k141_19_67 or k141_19_68 | -
Phosphoribosylformylglycinamidine synthase | ATP + N2-Formyl-N1-(5-phospho-D-ribosyl)glycinamide + L-Glutamine + H2O => ADP + 2-(Formamido)-N1-(5-phospho-D-ribosyl)acetamidine + L-Glutamate + 2 H+ + Phosphate | cytosol | 6.3.5.3 | k141_19_58 | -
Phosphoribosylaminoimidazole synthase | ATP + 2-(Formamido)-N1-(5-phospho-D-ribosyl)acetamidine => ADP + 5-amino-1-(5-phospho-D-ribosyl)imidazole + H+ + Phosphate | cytosol | 6.3.3.1 | k141_19_67 or k141_19_68 | -
Phosphoribosylaminoimidazole carboxylase | 5-amino-1-(5-phospho-D-ribosyl)imidazole + ATP + Bicarbonate => 5-phosphoribosyl-5-carboxyaminoimidazole + ADP + H+ + Phosphate | cytosol | 6.3.4.18 | k141_19_84 or k141_19_85 | -
Phosphoribosylaminoimidazole carboxylase (mutase rxn) | 5-amino-1-(5-phospho-D-ribosyl)imidazole-4-carboxylate <=> 5-phosphoribosyl-5-carboxyaminoimidazole | cytosol | 5.4.99.18 | k141_19_85 | -
Fumarate dependent DHORD | (S)-Dihydroorotate + Fumarate => Orotate + Succinate | cytosol | 1.3.98.1 | k141_74_20 | -
Orotate phosphoribosyltransferase | Orotidine 5'-phosphate + Diphosphate <=> Orotate + 5-Phospho-alpha-D-ribose 1-diphosphate | cytosol | 2.4.2.10 | k141_55_14 | -
Glutamine phosphoribosyldiphosphate amidotransferase | L-Glutamine + H2O + 5-Phospho-alpha-D-ribose 1-diphosphate => L-Glutamate + Diphosphate + 5-Phospho-beta-D-ribosylamine | cytosol | 2.4.2.14 | k141_19_66 | -
Phosphoribosylglycinamide synthase | ATP + Glycine + 5-Phospho-beta-D-ribosylamine <=> ADP + N1-(5-Phospho-D-ribosyl)glycinamide + H+ + Phosphate | cytosol | 6.3.4.13 | k141_19_67 or k141_19_68 | -
GAR transformylase-T | ATP + Formate + N1-(5-Phospho-D-ribosyl)glycinamide => ADP + N2-Formyl-N1-(5-phospho-D-ribosyl)glycinamide + H+ + Phosphate | cytosol | 2.1.2.- | k141_19_56 | -
Aspartate carbamoyltransferase | L-Aspartate + Carbamoyl phosphate => N-Carbamoyl-L-aspartate + H+ + Phosphate | cytosol | 2.1.3.2 | k141_19_42 or k141_55_10 or k141_55_8 or (k141_55_8 and k141_55_9) | -
Dihydroorotase | (S)-Dihydroorotate + H2O <=> N-Carbamoyl-L-aspartate + H+ | cytosol | 3.5.2.3 | k141_55_10 or k141_55_8 | -
CTP synthase (glutamine) | ATP + L-Glutamine + H2O + UTP => ADP + CTP + L-Glutamate + 2 H+ + Phosphate | cytosol | 6.3.4.2 | k141_10_54 | -
Dihydoorotic acid dehydrogenase (quinone8) | (S)-Dihydroorotate + Ubiquinone-8 => Orotate + Ubiquinol-8 | cytosol | - | k141_55_13 or k141_74_20 | -
Dihydroorotic acid (menaquinone-8) | (S)-Dihydroorotate + Menaquinone 8 => Menaquinol 8 + Orotate | cytosol | - | k141_55_13 or k141_74_20 | -
Dihydoorotic acid dehydrogenase  irreversible | (S)-Dihydroorotate + O2 => Hydrogen peroxide + Orotate | cytosol | 1.3.99.11 | k141_55_12 and k141_55_13 | -
IMP dehydrogenase | H2O + IMP + NAD+ => H+ + NADH + Xanthosine 5'-phosphate | cytosol | 1.1.1.205 | k141_39_42 or k141_73_49 or (k141_39_42 and k141_73_49) | -
GMP synthase | ATP + Ammonium + Xanthosine 5'-phosphate => AMP + GMP + 2 H+ + Diphosphate | cytosol | 6.3.5.2 | k141_48_145 or k141_74_385 | -
Guanylate kinase  GMPdATP | DATP + GMP <=> DADP + GDP | cytosol | 2.7.4.8 | k141_19_41 | -
GMP synthase | ATP + L-Glutamine + H2O + Xanthosine 5'-phosphate => AMP + L-Glutamate + GMP + 2 H+ + Diphosphate | cytosol | 6.3.5.2 | k141_48_145 or k141_74_385 | -
Orotidine-5'-phosphate decarboxylase | H+ + Orotidine 5'-phosphate => CO2 + UMP | cytosol | 4.1.1.23 | k141_55_11 or k141_55_14 | -
Phosphoribosylaminoimidazolesuccinocarboxamide synthase | 5-amino-1-(5-phospho-D-ribosyl)imidazole-4-carboxylate + L-Aspartate + ATP => (S)-2-[5-Amino-1-(5-phospho-D-ribosyl)imidazole-4-carboxamido]succinate + ADP + H+ + Phosphate | cytosol | 6.3.2.6 | k141_19_57 | -
YUMP synthetase | Alpha-D-Ribose 5-phosphate + Uracil <=> H2O + Pseudouridine 5 phosphate | cytosol | - | k141_36_272 or k141_56_17 or k141_74_116 or (k141_56_17 and k141_74_107) | -

Genes: k141_73_122, k141_74_250, k141_63_56, k141_56_14, k141_19_84, k141_19_85, k141_19_42, k141_55_10, k141_55_8, k141_55_9, k141_10_54, k141_55_13, k141_74_20, k141_55_12, k141_19_56, k141_19_67, k141_19_68, k141_19_41, k141_19_66, k141_48_145, k141_74_385, k141_39_42, k141_73_49, k141_55_11, k141_55_14, k141_19_57, k141_19_58, k141_36_272, k141_56_17, k141_74_116, k141_74_107